Cardiolipin Biosynthesis CL(i-13:0/a-15:0/i-15:0/i-15:0)[rac] (SMP0364590)

Organism: Homo sapiens
Category: Metabolite Pathway / Metabolic

Summary
Cardiolipin (CL) is an important component of the inner mitochondrial membrane where it constitutes about 20% of the total lipid composition. It is essential for the optimal function of numerous enzymes that are involved in mitochondrial energy metabolism (Wikipedia). Cardiolipin biosynthesis occurs mainly in the mitochondria, but there also exists an alternative synthesis route for CDP-diacylglycerol that takes place in the endoplasmic reticulum. This second route may supplement this pathway. All membrane-localized enzymes are coloured dark green in the image. First, dihydroxyacetone phosphate (or glycerone phosphate) from glycolysis is used by the cytosolic enzyme glycerol-3-phosphate dehydrogenase [NAD(+)] to synthesize sn-glycerol 3-phosphate. Second, the mitochondrial outer membrane enzyme glycerol-3-phosphate acyltransferase esterifies an acyl-group to the sn-1 position of sn-glycerol 3-phosphate to form 1-acyl-sn-glycerol 3-phosphate (lysophosphatidic acid or LPA). Third, the enzyme 1-acyl-sn-glycerol-3-phosphate acyltransferase converts LPA into phosphatidic acid (PA or 1,2-diacyl-sn-glycerol 3-phosphate) by esterifying an acyl-group to the sn-2 position of the glycerol backbone. PA is then transferred to the inner mitochondrial membrane to continue cardiolipin synthesis. Fourth, magnesium-dependent phosphatidate cytidylyltransferase catalyzes the conversion of PA into CDP-diacylglycerol. Fifth, CDP-diacylglycerol--glycerol-3-phosphate 3-phosphatidyltransferase synthesizes phosphatidylglycerophosphate (PGP). Sixth, phosphatidylglycerophosphatase and protein-tyrosine phosphatase dephosphorylates PGP to form phosphatidylglycerol (PG). Last, cardiolipin synthase catalyzes the synthesis of cardiolipin by transferring a phosphatidyl group from a second CDP-diacylglycerol to PG. It requires a divalent metal cation cofactor.

Reactions among these elements
1. Dihydroxyacetone phosphate + NADH => Glycerol 3-phosphate + NAD; catalyst: Glycerol-3-phosphate dehydrogenase [NAD(+)], cytoplasmic (GPD1)
2. Isotridecanoyl-CoA + Glycerol 3-phosphate => Coenzyme A + LysoPA(i-13:0/0:0); catalyst: Glycerol-3-phosphate acyltransferase (GPAM)
3. LysoPA(i-13:0/0:0) + Anteisopentadecanoyl-CoA => PA(i-13:0/a-15:0) + Coenzyme A; catalyst: 1-Acyl-sn-glycerol-3-phosphate acyltransferase epsilon (AGPAT5)
4. Cytidine triphosphate + PA(i-13:0/a-15:0) => Pyrophosphate + CDP-DG(i-13:0/a-15:0); catalyst: Phosphatidate cytidylyltransferase 2 (CDS2)
5. CDP-DG(i-13:0/a-15:0) + Glycerol 3-phosphate => PGP(i-13:0/a-15:0) + Cytidine monophosphate; catalyst: CDP-diacylglycerol--glycerol-3-phosphate 3-phosphatidyltransferase, mitochondrial (PGS1)

Proteins
Glycerol-3-phosphate dehydrogenase [NAD(+)], cytoplasmic (GPD1, P21695); 1-Acyl-sn-glycerol-3-phosphate acyltransferase epsilon (AGPAT5, Q9NUQ2); Phosphatidate cytidylyltransferase 2 (CDS2, O95674); CDP-diacylglycerol--glycerol-3-phosphate 3-phosphatidyltransferase, mitochondrial (PGS1, Q32NB8); Phosphatidylglycerophosphatase and protein-tyrosine phosphatase 1 (PTPMT1, Q8WUK0); Cardiolipin synthase (CRLS1, Q9UJA2); Glycerol-3-phosphate acyltransferase

Genes in the diagram
GPAM

Metabolites
Anteisopentadecanoyl-CoA; CDP-DG(i-13:0/a-15:0); CDP-DG(i-15:0/i-15:0); Coenzyme A; Cytidine monophosphate; Cytidine triphosphate; Dihydroxyacetone phosphate; Glycerol 3-phosphate; Hydrogen Ion; Isotridecanoyl-CoA; LysoPA(i-13:0/0:0); NAD; NADH; PA(i-13:0/a-15:0); PG(16:0/16:0); PGP(i-13:0/a-15:0); Phosphate; Pyrophosphate; Water

References
PMID 16678169, PMID 21173190, PMID 22409430, PMID 16460752, PMID 24549054, PMID 7772607, PMID 14702039, PMID 17974005